One subsystem of AGORA2 Brachyspira pilosicoli B2904, a genome-scale metabolic model of Brachyspira pilosicoli B2904, version 2.01: 9 reactions and 14 genes.

reaction | equation | compartment | EC | gene rule | PMID
4-hydroxy-tetrahydrodipicolinate synthase | L-Aspartate 4-semialdehyde + Pyruvate ⇌ 4-hydroxy-tetrahydrodipicolinate + Water + proton | cytosol | - | 1133568.3.1342.peg or 1133568.3.1590.peg or 1133568.3.320.peg | -
4-hydroxy-tetrahydrodipicolinate reductase | 4-hydroxy-tetrahydrodipicolinate + proton + Nicotinamide adenine dinucleotide - reduced ⇌ Water + Nicotinamide adenine dinucleotide + 2,3,4,5-Tetrahydrodipicolinate | cytosol | - | 1133568.3.1340.peg or 1133568.3.1341.peg | -
L,L-diaminopimelate aminotransferase (irreversible) | L-glutamate + Water + proton + 2,3,4,5-Tetrahydrodipicolinate → LL-2,6-Diaminoheptanedioate + 2-Oxoglutarate | cytosol | - | 1133568.3.491.peg | -
diaminopimelate epimerase | LL-2,6-Diaminoheptanedioate ⇌ meso-2,6-Diaminoheptanedioate | cytosol | 5.1.1.7 | g.24488.CDS.1090 | -
diaminopimelate decarboxylase | meso-2,6-Diaminoheptanedioate + proton → Carbon dioxide + L-lysine | cytosol | 4.1.1.20 | g.24488.CDS.1967 | -
Acetyl-L,L-diaminopimelate aminotransferase | 2-Oxoglutarate + N6-Acetyl-LL-2,6-diaminoheptanedioate ⇌ N Acetyl L 2 amino 6 oxopimelate + L-glutamate | cytosol | 2.6.1.- | 1133568.3.1343.peg or 1133568.3.2269.peg or 1133568.3.655.peg | -
succinyldiaminopimelate transaminase | 2-Oxoglutarate + N-Succinyl-LL-2,6-diaminoheptanedioate ⇌ L-glutamate + N-Succinyl-2-L-amino-6-oxoheptanedioate | cytosol | 2.6.1.17 | 1133568.3.1608_8.peg | -
Lysine biosynthesis AAA pathway 2/AcetylCoA to Lysine | N2-Acetyl-L-aminoadipyl-delta-phosphate + Nicotinamide adenine dinucleotide phosphate - reduced → N2-Acetyl-L-aminoadipate semialdehyde + Nicotinamide adenine dinucleotide phosphate + hydrogenphosphate | cytosol | - | g.24488.CDS.2072 | -
N-acetyl-L,L-diaminopimelate deacetylase irreversible | Water + N6-Acetyl-LL-2,6-diaminoheptanedioate → LL-2,6-Diaminoheptanedioate + Acetate | cytosol | - | 1133568.3.1518_17.peg | -

Genes: 1133568.3.491.peg, 1133568.3.1340.peg, 1133568.3.1341.peg, 1133568.3.1342.peg, 1133568.3.1590.peg, 1133568.3.320.peg, g.24488.CDS.2072, 1133568.3.1343.peg, 1133568.3.2269.peg, 1133568.3.655.peg, 1133568.3.1518_17.peg, g.24488.CDS.1967, g.24488.CDS.1090, 1133568.3.1608_8.peg

Subsystem: Lysine metabolism